One subsystem of Path2Models BMID000000140853, a genome-scale metabolic model of Solibacter usitatus (strain Ellin6076): 19 reactions and 26 genes.
The model assigns no subsystems; reactions are grouped by the KEGG pathway of their KEGG reaction, so a group may be only a fragment of its pathway. Arrows are two-way because the pipeline did not curate directions.

- H(+) + pyruvate + D-glyceraldehyde 3-phosphate ⇌ CO(2) + 1-deoxy-D-xylulose 5-phosphate(2-) in the intracellular. 1-Deoxy-D-xylulose-5-phosphate pyruvate-lyase (carboxylating) (EC 2.2.1.7), encoded by Acid_1783 or MetaCyc_GHSK_1806_MONOMER.
- H(+) + NADPH + 1-deoxy-D-xylulose 5-phosphate(2-) ⇌ 2-C-methyl-D-erythritol 4-phosphate(2-) + NADP(+) in the intracellular. 1-Deoxy-D-xylulose-5-phosphate isomeroreductase (EC 1.1.1.267), encoded by Acid_7136 or MetaCyc_GHSK_7187_MONOMER.
- H(+) + diphosphate(3-) + 4-CDP-2-C-methyl-D-erythritol(2-) ⇌ H(+) + 2-C-methyl-D-erythritol 4-phosphate(2-) + CTP(3-) in the intracellular. CTP: 2-C-Methyl-D-erythritol 4-phosphate cytidylyltransferase (EC 2.7.7.60), encoded by Acid_1862 or MetaCyc_GHSK_1885_MONOMER.
- 2 H(+) + (3S)-3-hydroxy-3-methylglutaryl-CoA(5-) + 2 NADPH ⇌ CoA + (R)-mevalonate + 2 NADP(+) in the intracellular. (R)-Mevalonate:NADP+ oxidoreductase (CoA acylating) (EC 1.1.1.34), encoded by Acid_5728 or Acid_6132 or MetaCyc_GHSK_5771_MONOMER or MetaCyc_GHSK_6177_MONOMER.
- 2 H(+) + 2 NADH(2-) + (3S)-3-hydroxy-3-methylglutaryl-CoA(5-) ⇌ CoA + (R)-mevalonate + 2 NAD(+) in the intracellular. (R)-Mevalonate:NAD+ oxidoreductase (CoA-acetylating) (EC 1.1.1.88), encoded by Acid_5728 or Acid_6132.
- Dimethylallyl diphosphate + H2O + NAD(+) ⇌ H(+) + NADH(2-) + 1-hydroxy-2-methyl-2-(E)-butenyl 4-diphosphate in the intracellular. R08210 (EC 1.17.1.2), encoded by Acid_1259.
- H(+) + 2-C-methyl-D-erythritol 2,4-cyclic diphosphate(2-) + 2 reduced ferredoxin ⇌ 2 oxidized ferredoxin + H2O + 1-hydroxy-2-methyl-2-(E)-butenyl 4-diphosphate in the intracellular. (E)-4-hydroxy-3-methylbut-2-en-1-yl-diphosphate:oxidized ferredoxin oxidoreductase (hydrating) (EC 1.17.7.1), encoded by Acid_1193 or MetaCyc_GHSK_1205_MONOMER.
- Dimethylallyl diphosphate + H2O + NADP(+) ⇌ H(+) + NADPH + 1-hydroxy-2-methyl-2-(E)-butenyl 4-diphosphate in the intracellular. dimethyallyl diphosphate:NADP+ oxidoreductase (EC 1.17.1.2), encoded by Acid_1259 or MetaCyc_GHSK_1271_MONOMER.
- H2O + NADP(+) + Isopentenyl diphosphate ⇌ H(+) + NADPH + 1-hydroxy-2-methyl-2-(E)-butenyl 4-diphosphate in the intracellular. isopentenyl-diphosphate:NAD(P)+ oxidoreductase (EC 1.17.1.2), encoded by Acid_1259 or MetaCyc_GHSK_1271_MONOMER.
- H2O + NAD(+) + Isopentenyl diphosphate ⇌ H(+) + NADH(2-) + 1-hydroxy-2-methyl-2-(E)-butenyl 4-diphosphate in the intracellular. isopentenyl-diphosphate:NAD+ oxidoreductase (EC 1.17.1.2), encoded by Acid_1259.
- H(+) + (2E,6E)-farnesal + NADPH ⇌ (2E,6E)-farnesol + NADP(+) in the intracellular. 2-trans,6-trans-farnesol:NADP+ 1-oxidoreductase (EC 1.1.1.216), no gene assigned.
- H(+) + 4-CDP-2-C-methyl-D-erythritol 2-phosphate + ADP ⇌ 4-CDP-2-C-methyl-D-erythritol(2-) + ATP in the intracellular. ATP:4-(Cytidine 5'-diphospho)-2-C-methyl-D-erythritol 2-phosphotransferase (EC 2.7.1.148), encoded by Acid_7097 or MetaCyc_GHSK_7148_MONOMER.
- 4-CDP-2-C-methyl-D-erythritol 2-phosphate ⇌ 2-C-methyl-D-erythritol 2,4-cyclic diphosphate(2-) + CMP in the intracellular. 2-Phospho-4-(cytidine 5'-diphospho)-2-C-methyl-D-erythritol CMP-lyase (cyclizing) (EC 4.6.1.12), encoded by Acid_1861 or MetaCyc_GHSK_1884_MONOMER.
- Dimethylallyl diphosphate ⇌ Isopentenyl diphosphate in the intracellular. Isopentenyl-diphosphate delta3-delta2-isomerase (EC 5.3.3.2), no gene assigned.
- Dimethylallyl diphosphate + Isopentenyl diphosphate ⇌ Geranyl diphosphate + diphosphate(3-) in the intracellular. GPPSYN-RXN (EC 2.5.1.1, 2.5.1.10, 2.5.1.29), encoded by Acid_1114.
- Geranyl diphosphate + Isopentenyl diphosphate ⇌ diphosphate(3-) + Farnesyl diphosphate in the intracellular. Geranyl-diphosphate:isopentenyl-diphosphate geranyltrans-transferase (EC 2.5.1.1, 2.5.1.10, 2.5.1.29), encoded by Acid_1114 or MetaCyc_GHSK_1125_MONOMER or MetaCyc_GHSK_3381_MONOMER.
- Farnesyl diphosphate + 8 Isopentenyl diphosphate ⇌ 8 diphosphate(3-) + Undecaprenyl diphosphate in the intracellular. (2E,6E)-farnesyl-diphosphate:isopentenyl-diphosphate cistransferase (adding 8 isopentenyl units) (EC 2.5.1.31), encoded by Acid_3241 or Acid_6294 or MetaCyc_GHSK_3270_MONOMER or MetaCyc_GHSK_6339_MONOMER.
- Farnesyl diphosphate + Isopentenyl diphosphate ⇌ diphosphate(3-) + Geranylgeranyl diphosphate in the intracellular. trans,trans-Farnesyl-diphosphate:isopentenyl-diphosphate farnesyltranstransferase (EC 2.5.1.29), encoded by Acid_1114.
- Farnesyl diphosphate + 5 Isopentenyl diphosphate ⇌ 5 diphosphate(3-) + all-trans-Octaprenyl diphosphate in the intracellular. (2E,6E)-farnesyl-diphosphate:isopentenyl-diphosphate farnesyltranstransferase (adding 5 isopentenyl units) (EC 2.5.1.90), encoded by Acid_3351.

Subsystem: Terpenoid backbone biosynthesis